his_ana (SBRG/MetPath): Glycerophospholipid Metabolism (part 1 of 2)
Organism: Escherichia coli str. K-12 substr. MG1655
246 reactions and 24 genes.

1. Acyl-(acyl carrier protein):phosphate acyltransferase (C12:0)
   Dodecanoyl-ACP (n-C12:0ACP) + H+ + Phosphate => Acyl carrier protein + Dodecanoly-phosphate (n-C12:0)  (cytosol)
   Genes: acpP [b1094] and plsX [b1090]

2. Acyl-phosphate:glycerol-3-phosphate acyltransferase (C12:0)
   Dodecanoly-phosphate (n-C12:0) + Glycerol 3-phosphate => 1-dodecanoyl-sn-glycerol 3-phosphate + H+ + Phosphate  (cytosol)
   Genes: plsY [b3059]

3. 1-tetradecanoyl-sn-glycerol 3-phosphate O-acyltransferase (n-C12:0), EC 2.3.1.51
   1-dodecanoyl-sn-glycerol 3-phosphate + Dodecanoyl-ACP (n-C12:0ACP) => Acyl carrier protein + 1,2-didodecanoyl-sn-glycerol 3-phosphate  (cytosol)
   Genes: plsC [b3018]

4. CDP-diacylglycerol synthetase (n-C12:0), EC 2.7.7.41
   CTP + H+ + 1,2-didodecanoyl-sn-glycerol 3-phosphate => CDP-1,2-didodecanoylglycerol + Diphosphate  (cytosol)
   Genes: cdsA [b0175]

5. CDP-Diacylglycerol pyrophostatase (n-C12:0), EC 3.6.1.26
   CDP-1,2-didodecanoylglycerol + H2O => CMP + 2 H+ + 1,2-didodecanoyl-sn-glycerol 3-phosphate  (cytosol)
   Genes: cdh [b3918]

6. Phosphatidate phosphatase (n-C12:0)
   H2O + 1,2-didodecanoyl-sn-glycerol 3-phosphate => 1,2-Diacyl-sn-glycerol (didodecanoyl, n-C12:0) + Phosphate  (cytosol)
   Genes: pgpB [b1278]

7. Diacylglycerol kinase (n-C12:0)
   1,2-Diacyl-sn-glycerol (didodecanoyl, n-C12:0) + ATP => ADP + H+ + 1,2-didodecanoyl-sn-glycerol 3-phosphate  (cytosol)
   Genes: dgkA [b4042]

8. Phosphatidylglycerol synthase (n-C12:0), EC 2.7.8.5
   CDP-1,2-didodecanoylglycerol + Glycerol 3-phosphate => CMP + H+ + Phosphatidylglycerophosphate (didodecanoyl, n-C12:0)  (cytosol)
   Genes: pgsA [b1912]

9. Phosphatidylglycerol phosphate phosphatase (n-C14:0), EC 3.1.3.27
   H2O + Phosphatidylglycerophosphate (didodecanoyl, n-C12:0) => Phosphatidylglycerol (didodecanoyl, n-C12:0) + Phosphate  (cytosol)
   Genes: pgpB [b1278] or pgpA [b0418]

10. Lysophospholipase L2 (acyltransferase, 2-acyl-glycerophosphoethanolamine, n-C12:0)
   2-Acyl-sn-glycero-3-phosphoethanolamine (n-C12:0) + Phosphatidylglycerol (didodecanoyl, n-C12:0) => Acyl phosphatidylglycerol (n-C12:0) + Sn-Glycero-3-phosphoethanolamine  (cytosol)
   Genes: pldB [b3825]

11. Glycerophosphodiester phosphodiesterase (Glycerophosphoethanolamine), EC 3.1.4.2, 3.1.4.46
   Sn-Glycero-3-phosphoethanolamine + H2O => Ethanolamine + Glycerol 3-phosphate + H+  (cytosol)
   Genes: ugpQ [b3449]

12. Acyl-phosphate:glycerol-3-phosphate acyltransferase (C14:0)
   Glycerol 3-phosphate + Tetradecanoyl-phosphate (n-C14:0) => 1-tetradecanoyl-sn-glycerol 3-phosphate + H+ + Phosphate  (cytosol)
   Genes: plsY [b3059]

13. 1-tetradecanoyl-sn-glycerol 3-phosphate O-acyltransferase (n-C14:0), EC 2.3.1.51
   1-tetradecanoyl-sn-glycerol 3-phosphate + Myristoyl-ACP (n-C14:0ACP) => Acyl carrier protein + 1,2-ditetradecanoyl-sn-glycerol 3-phosphate  (cytosol)
   Genes: plsC [b3018]

14. CDP-diacylglycerol synthetase (n-C14:0), EC 2.7.7.41
   CTP + H+ + 1,2-ditetradecanoyl-sn-glycerol 3-phosphate => CDP-1,2-ditetradecanoylglycerol + Diphosphate  (cytosol)
   Genes: cdsA [b0175]

15. CDP-Diacylglycerol pyrophostatase (n-C14:0), EC 3.6.1.26
   CDP-1,2-ditetradecanoylglycerol + H2O => CMP + 2 H+ + 1,2-ditetradecanoyl-sn-glycerol 3-phosphate  (cytosol)
   Genes: cdh [b3918]

16. Phosphatidate phosphatase (n-C14:0)
   H2O + 1,2-ditetradecanoyl-sn-glycerol 3-phosphate => 1,2-Diacyl-sn-glycerol (ditetradecanoyl, n-C14:0) + Phosphate  (cytosol)
   Genes: pgpB [b1278]

17. Diacylglycerol kinase (n-C14:0)
   1,2-Diacyl-sn-glycerol (ditetradecanoyl, n-C14:0) + ATP => ADP + H+ + 1,2-ditetradecanoyl-sn-glycerol 3-phosphate  (cytosol)
   Genes: dgkA [b4042]

18. Phosphatidylglycerol synthase (n-C14:0)
   CDP-1,2-ditetradecanoylglycerol + Glycerol 3-phosphate => CMP + H+ + Phosphatidylglycerophosphate (ditetradecanoyl, n-C14:0)  (cytosol)
   Genes: pgsA [b1912]

19. Phosphatidylglycerol phosphate phosphatase (n-C14:0)
   H2O + Phosphatidylglycerophosphate (ditetradecanoyl, n-C14:0) => Phosphatidylglycerol (ditetradecanoyl, n-C14:0) + Phosphate  (cytosol)
   Genes: pgpB [b1278] or pgpA [b0418]

20. Lysophospholipase L2 (acyltransferase, 2-acyl-glycerophosphoethanolamine, n-C14:0)
   2-Acyl-sn-glycero-3-phosphoethanolamine (n-C14:0) + Phosphatidylglycerol (ditetradecanoyl, n-C14:0) => Acyl phosphatidylglycerol (n-C14:0) + Sn-Glycero-3-phosphoethanolamine  (cytosol)
   Genes: pldB [b3825]

21. Lysophospholipase L2 (acyltransferase, 2-acyl-glycerophosphoglycerol, n-C14:0)
   2-Acyl-sn-glycero-3-phosphoglycerol (n-C14:0) + Phosphatidylglycerol (ditetradecanoyl, n-C14:0) => Acyl phosphatidylglycerol (n-C14:0) + Glycerophosphoglycerol  (cytosol)
   Genes: pldB [b3825]

22. Glycerophosphodiester phosphodiesterase (Glycerophosphoglycerol), EC 3.1.4.46
   Glycerophosphoglycerol + H2O => Glycerol + Glycerol 3-phosphate + H+  (cytosol)
   Genes: ugpQ [b3449]

23. Acyl-phosphate:glycerol-3-phosphate acyltransferase (C14:1)
   Glycerol 3-phosphate + Tetradecanoyl-phosphate (n-C14:1) => 1-tetradec-7-enoyl-sn-glycerol 3-phosphate + H+ + Phosphate  (cytosol)
   Genes: plsY [b3059]

24. 1-tetradec-7-enoyl-sn-glycerol 3-phosphate O-acyltransferase (n-C14:1), EC 2.3.1.51
   1-tetradec-7-enoyl-sn-glycerol 3-phosphate + Cis-tetradec-7-enoyl-[acyl-carrier protein] (n-C14:1) => Acyl carrier protein + 1,2-ditetradec-7-enoyl-sn-glycerol 3-phosphate  (cytosol)
   Genes: plsC [b3018]

25. CDP-diacylglycerol synthetase (n-C14:1), EC 2.7.7.41
   CTP + H+ + 1,2-ditetradec-7-enoyl-sn-glycerol 3-phosphate => CDP-1,2-ditetradec-7-enoylglycerol + Diphosphate  (cytosol)
   Genes: cdsA [b0175]

26. CDP-Diacylglycerol pyrophostatase (n-C14:1), EC 3.6.1.26
   CDP-1,2-ditetradec-7-enoylglycerol + H2O => CMP + 2 H+ + 1,2-ditetradec-7-enoyl-sn-glycerol 3-phosphate  (cytosol)
   Genes: cdh [b3918]

27. Phosphatidate phosphatase (n-C14:1)
   H2O + 1,2-ditetradec-7-enoyl-sn-glycerol 3-phosphate => 1,2-Diacyl-sn-glycerol (ditetradec-7-enoyl, n-C14:1) + Phosphate  (cytosol)
   Genes: pgpB [b1278]

28. Diacylglycerol kinase (n-C14:1)
   1,2-Diacyl-sn-glycerol (ditetradec-7-enoyl, n-C14:1) + ATP => ADP + H+ + 1,2-ditetradec-7-enoyl-sn-glycerol 3-phosphate  (cytosol)
   Genes: dgkA [b4042]

29. Phosphatidylglycerol synthase (n-C14:1)
   CDP-1,2-ditetradec-7-enoylglycerol + Glycerol 3-phosphate => CMP + H+ + Phosphatidylglycerophosphate (ditetradec-7-enoyl, n-C14:1)  (cytosol)
   Genes: pgsA [b1912]

30. Phosphatidylglycerol phosphate phosphatase (n-C14:1)
   H2O + Phosphatidylglycerophosphate (ditetradec-7-enoyl, n-C14:1) => Phosphatidylglycerol (ditetradec-7-enoyl, n-C14:1) + Phosphate  (cytosol)
   Genes: pgpB [b1278] or pgpA [b0418]

31. Lysophospholipase L2 (acyltransferase, 2-acyl-glycerophosphoethanolamine, n-C14:1)
   2-Acyl-sn-glycero-3-phosphoethanolamine (n-C14:1) + Phosphatidylglycerol (ditetradec-7-enoyl, n-C14:1) => Acyl phosphatidylglycerol (n-C14:1) + Sn-Glycero-3-phosphoethanolamine  (cytosol)
   Genes: pldB [b3825]

32. Lysophospholipase L2 (acyltransferase, 2-acyl-glycerophosphoglycerol, n-C14:1)
   2-Acyl-sn-glycero-3-phosphoglycerol (n-C14:1) + Phosphatidylglycerol (ditetradec-7-enoyl, n-C14:1) => Acyl phosphatidylglycerol (n-C14:1) + Glycerophosphoglycerol  (cytosol)
   Genes: pldB [b3825]

33. Phosphatidylserine syntase (n-C14:1)
   CDP-1,2-ditetradec-7-enoylglycerol + L-Serine => CMP + H+ + Phosphatidylserine (ditetradec-7-enoyl, n-C14:1)  (cytosol)
   Genes: pssA [b2585]

34. Phosphatidylserine decarboxylase (n-C14:1)
   H+ + Phosphatidylserine (ditetradec-7-enoyl, n-C14:1) => CO2 + Phosphatidylethanolamine (ditetradec-7-enoyl, n-C14:1)  (cytosol)
   Genes: psd [b4160]

35. Acyl-phosphate:glycerol-3-phosphate acyltransferase (C16:0)
   Glycerol 3-phosphate + Hexadecanoyl-phosphate (n-C16:0) => 1-hexadecanoyl-sn-glycerol 3-phosphate + H+ + Phosphate  (cytosol)
   Genes: plsY [b3059]

36. 1-hexadecanoyl-sn-glycerol 3-phosphate O-acyltransferase (n-C16:0), EC 2.3.1.51
   1-hexadecanoyl-sn-glycerol 3-phosphate + Palmitoyl-ACP (n-C16:0ACP) => Acyl carrier protein + 1,2-dihexadecanoyl-sn-glycerol 3-phosphate  (cytosol)
   Genes: plsC [b3018]

37. CDP-diacylglycerol synthetase (n-C16:0), EC 2.7.7.41
   CTP + H+ + 1,2-dihexadecanoyl-sn-glycerol 3-phosphate => CDP-1,2-dihexadecanoylglycerol + Diphosphate  (cytosol)
   Genes: cdsA [b0175]

38. CDP-Diacylglycerol pyrophostatase (n-C16:0), EC 3.6.1.26
   CDP-1,2-dihexadecanoylglycerol + H2O => CMP + 2 H+ + 1,2-dihexadecanoyl-sn-glycerol 3-phosphate  (cytosol)
   Genes: cdh [b3918]

39. Phosphatidate phosphatase (n-C16:0), EC 3.1.3.4
   H2O + 1,2-dihexadecanoyl-sn-glycerol 3-phosphate => 1,2-Diacyl-sn-glycerol (dihexadecanoyl, n-C16:0) + Phosphate  (cytosol)
   Genes: pgpB [b1278]

40. Diacylglycerol kinase (n-C16:0), EC 2.7.1.107
   1,2-Diacyl-sn-glycerol (dihexadecanoyl, n-C16:0) + ATP => ADP + H+ + 1,2-dihexadecanoyl-sn-glycerol 3-phosphate  (cytosol)
   Genes: dgkA [b4042]

41. Phosphatidylglycerol synthase (n-C16:0), EC 2.7.8.5
   CDP-1,2-dihexadecanoylglycerol + Glycerol 3-phosphate => CMP + H+ + Phosphatidylglycerophosphate (dihexadecanoyl, n-C16:0)  (cytosol)
   Genes: pgsA [b1912]

42. Phosphatidylglycerol phosphate phosphatase (n-C16:0), EC 3.1.3.27
   H2O + Phosphatidylglycerophosphate (dihexadecanoyl, n-C16:0) => Phosphatidylglycerol (dihexadecanoyl, n-C16:0) + Phosphate  (cytosol)
   Genes: pgpA [b0418] or pgpB [b1278]

43. Lysophospholipase L2 (acyltransferase, 2-acyl-glycerophosphoethanolamine, n-C16:0)
   2-Acyl-sn-glycero-3-phosphoethanolamine (n-C16:0) + Phosphatidylglycerol (dihexadecanoyl, n-C16:0) => Acyl phosphatidylglycerol (n-C16:0) + Sn-Glycero-3-phosphoethanolamine  (cytosol)
   Genes: pldB [b3825]

44. Lysophospholipase L2 (acyltransferase, 2-acyl-glycerophosphoglycerol, n-C16:0)
   2-Acyl-sn-glycero-3-phosphoglycerol (n-C16:0) + Phosphatidylglycerol (dihexadecanoyl, n-C16:0) => Acyl phosphatidylglycerol (n-C16:0) + Glycerophosphoglycerol  (cytosol)
   Genes: pldB [b3825]

45. Phosphatidylserine syntase (n-C16:0), EC 2.7.8.8
   CDP-1,2-dihexadecanoylglycerol + L-Serine => CMP + H+ + Phosphatidylserine (dihexadecanoyl, n-C16:0)  (cytosol)
   Genes: pssA [b2585]

46. Phosphatidylserine decarboxylase (n-C16:0), EC 4.1.1.65
   H+ + Phosphatidylserine (dihexadecanoyl, n-C16:0) => CO2 + Phosphatidylethanolamine (dihexadecanoyl, n-C16:0)  (cytosol)
   Genes: psd [b4160]

47. Acyl-phosphate:glycerol-3-phosphate acyltransferase (C16:1)
   Glycerol 3-phosphate + Hexadecanoyl-phosphate (n-C16:1) => 1-hexadec-9-enoyl-sn-glycerol 3-phosphate + H+ + Phosphate  (cytosol)
   Genes: plsY [b3059]

48. 1-hexadec-7-enoyl-sn-glycerol 3-phosphate O-acyltransferase (n-C16:1), EC 2.3.1.51
   1-hexadec-9-enoyl-sn-glycerol 3-phosphate + Cis-hexadec-9-enoyl-[acyl-carrier protein] (n-C16:1) => Acyl carrier protein + 1,2-dihexadec-9-enoyl-sn-glycerol 3-phosphate  (cytosol)
   Genes: plsC [b3018]

49. CDP-diacylglycerol synthetase (n-C16:1), EC 2.7.7.41
   CTP + H+ + 1,2-dihexadec-9-enoyl-sn-glycerol 3-phosphate => CDP-1,2-dihexadec-9-enoylglycerol + Diphosphate  (cytosol)
   Genes: cdsA [b0175]

50. CDP-Diacylglycerol pyrophostatase (n-C16:1), EC 3.6.1.26
   CDP-1,2-dihexadec-9-enoylglycerol + H2O => CMP + 2 H+ + 1,2-dihexadec-9-enoyl-sn-glycerol 3-phosphate  (cytosol)
   Genes: cdh [b3918]

51. Phosphatidate phosphatase (n-C16:1)
   H2O + 1,2-dihexadec-9-enoyl-sn-glycerol 3-phosphate => 1,2-Diacyl-sn-glycerol (dihexadec-9-enoyl, n-C16:1) + Phosphate  (cytosol)
   Genes: pgpB [b1278]

52. Diacylglycerol kinase (n-C16:1)
   1,2-Diacyl-sn-glycerol (dihexadec-9-enoyl, n-C16:1) + ATP => ADP + H+ + 1,2-dihexadec-9-enoyl-sn-glycerol 3-phosphate  (cytosol)
   Genes: dgkA [b4042]

53. Phosphatidylglycerol synthase (n-C16:1), EC 2.7.8.5
   CDP-1,2-dihexadec-9-enoylglycerol + Glycerol 3-phosphate => CMP + H+ + Phosphatidylglycerophosphate (dihexadec-9-enoyl, n-C16:1)  (cytosol)
   Genes: pgsA [b1912]

54. Phosphatidylglycerol phosphate phosphatase (n-C16:1), EC 3.1.3.27
   H2O + Phosphatidylglycerophosphate (dihexadec-9-enoyl, n-C16:1) => Phosphatidylglycerol (dihexadec-9-enoyl, n-C16:1) + Phosphate  (cytosol)
   Genes: pgpB [b1278] or pgpA [b0418]

55. Cyclopropane fatty acid synthase (Phosphatidylglycerol, n-C16:0), EC 2.1.1.79
   2 S-Adenosyl-L-methionine + Phosphatidylglycerol (dihexadec-9-enoyl, n-C16:1) => 2 S-Adenosyl-L-homocysteine + Cyclopropane phosphatidylglycerol (dihexadec-9,10-cyclo-anoyl, n-C16:0 cyclo) + 2 H+  (cytosol)
   Genes: cfa [b1661]

56. Lysophospholipase L2 (acyltransferase, 2-acyl-glycerophosphoethanolamine, n-C16:1)
   2-Acyl-sn-glycero-3-phosphoethanolamine (n-C16:1) + Phosphatidylglycerol (dihexadec-9-enoyl, n-C16:1) => Acyl phosphatidylglycerol (n-C16:1) + Sn-Glycero-3-phosphoethanolamine  (cytosol)
   Genes: pldB [b3825]

57. Lysophospholipase L2 (acyltransferase, 2-acyl-glycerophosphoglycerol, n-C16:1)
   2-Acyl-sn-glycero-3-phosphoglycerol (n-C16:1) + Phosphatidylglycerol (dihexadec-9-enoyl, n-C16:1) => Acyl phosphatidylglycerol (n-C16:1) + Glycerophosphoglycerol  (cytosol)
   Genes: pldB [b3825]

58. Phosphatidylserine syntase (n-C16:1), EC 2.7.8.8
   CDP-1,2-dihexadec-9-enoylglycerol + L-Serine => CMP + H+ + Phosphatidylserine (dihexadec-9-enoyl, n-C16:1)  (cytosol)
   Genes: pssA [b2585]

59. Phosphatidylserine decarboxylase (n-C16:1), EC 4.1.1.65
   H+ + Phosphatidylserine (dihexadec-9-enoyl, n-C16:1) => CO2 + Phosphatidylethanolamine (dihexadec-9enoyl, n-C16:1)  (cytosol)
   Genes: psd [b4160]

60. Cyclopropane fatty acid synthase (Phosphatidylethanolamine, n-C16:0), EC 2.1.1.79
   2 S-Adenosyl-L-methionine + Phosphatidylethanolamine (dihexadec-9enoyl, n-C16:1) => 2 S-Adenosyl-L-homocysteine + Cyclopropane phosphatidylethanolamine (dihexadec-9,10-cyclo-anoyl, n-C16:0 cyclo) + 2 H+  (cytosol)
   Genes: cfa [b1661]

61. Acyl-phosphate:glycerol-3-phosphate acyltransferase (C18:0)
   Glycerol 3-phosphate + Octadecanoyl-phosphate (n-C18:0) => 1-octadecanoyl-sn-glycerol 3-phosphate + H+ + Phosphate  (cytosol)
   Genes: plsY [b3059]

62. 1-octadecanoyl-sn-glycerol 3-phosphate O-acyltransferase (n-C18:0), EC 2.3.1.51
   1-octadecanoyl-sn-glycerol 3-phosphate + Octadecanoyl-ACP (n-C18:0ACP) => Acyl carrier protein + 1,2-dioctadecanoyl-sn-glycerol 3-phosphate  (cytosol)
   Genes: plsC [b3018]

63. CDP-diacylglycerol synthetase (n-C18:0), EC 2.7.7.41
   CTP + H+ + 1,2-dioctadecanoyl-sn-glycerol 3-phosphate => CDP-1,2-dioctadecanoylglycerol + Diphosphate  (cytosol)
   Genes: cdsA [b0175]

64. CDP-Diacylglycerol pyrophostatase (n-C18:0), EC 3.6.1.26
   CDP-1,2-dioctadecanoylglycerol + H2O => CMP + 2 H+ + 1,2-dioctadecanoyl-sn-glycerol 3-phosphate  (cytosol)
   Genes: cdh [b3918]

65. Phosphatidate phosphatase (n-C18:0)
   H2O + 1,2-dioctadecanoyl-sn-glycerol 3-phosphate => 1,2-Diacyl-sn-glycerol (dioctadecanoyl, n-C18:0) + Phosphate  (cytosol)
   Genes: pgpB [b1278]

66. Diacylglycerol kinase (n-C18:0)
   1,2-Diacyl-sn-glycerol (dioctadecanoyl, n-C18:0) + ATP => ADP + H+ + 1,2-dioctadecanoyl-sn-glycerol 3-phosphate  (cytosol)
   Genes: dgkA [b4042]

67. Phosphatidylglycerol synthase (n-C18:0), EC 2.7.8.5
   CDP-1,2-dioctadecanoylglycerol + Glycerol 3-phosphate => CMP + H+ + Phosphatidylglycerophosphate (dioctadecanoyl, n-C18:0)  (cytosol)
   Genes: pgsA [b1912]

68. Phosphatidylglycerol phosphate phosphatase (n-C18:0), EC 3.1.3.27
   H2O + Phosphatidylglycerophosphate (dioctadecanoyl, n-C18:0) => Phosphatidylglycerol (dioctadecanoyl, n-C18:0) + Phosphate  (cytosol)
   Genes: pgpA [b0418] or pgpB [b1278]

69. Lysophospholipase L2 (acyltransferase, 2-acyl-glycerophosphoethanolamine, n-C18:0)
   2-Acyl-sn-glycero-3-phosphoethanolamine (n-C18:0) + Phosphatidylglycerol (dioctadecanoyl, n-C18:0) => Acyl phosphatidylglycerol (n-C18:0) + Sn-Glycero-3-phosphoethanolamine  (cytosol)
   Genes: pldB [b3825]

70. Lysophospholipase L2 (acyltransferase, 2-acyl-glycerophosphoglycerol, n-C18:0)
   2-Acyl-sn-glycero-3-phosphoglycerol (n-C18:0) + Phosphatidylglycerol (dioctadecanoyl, n-C18:0) => Acyl phosphatidylglycerol (n-C18:0) + Glycerophosphoglycerol  (cytosol)
   Genes: pldB [b3825]

71. Phosphatidylserine syntase (n-C18:0), EC 2.7.8.8
   CDP-1,2-dioctadecanoylglycerol + L-Serine => CMP + H+ + Phosphatidylserine (dioctadecanoyl, n-C18:0)  (cytosol)
   Genes: pssA [b2585]

72. Phosphatidylserine decarboxylase (n-C18:0), EC 4.1.1.65
   H+ + Phosphatidylserine (dioctadecanoyl, n-C18:0) => CO2 + Phosphatidylethanolamine (dioctadecanoyl, n-C18:0)  (cytosol)
   Genes: psd [b4160]

73. Acyl-phosphate:glycerol-3-phosphate acyltransferase (C18:1)
   Glycerol 3-phosphate + Octadecanoyl-phosphate (n-C18:1) => 1-octadec-11-enoyl-sn-glycerol 3-phosphate + H+ + Phosphate  (cytosol)
   Genes: plsY [b3059]

74. 1-octadec-7-enoyl-sn-glycerol 3-phosphate O-acyltransferase (n-C18:1), EC 2.3.1.51
   1-octadec-11-enoyl-sn-glycerol 3-phosphate + Cis-octadec-11-enoyl-[acyl-carrier protein] (n-C18:1) => Acyl carrier protein + 1,2-dioctadec-11-enoyl-sn-glycerol 3-phosphate  (cytosol)
   Genes: plsC [b3018]

75. CDP-diacylglycerol synthetase (n-C18:1), EC 2.7.7.41
   CTP + H+ + 1,2-dioctadec-11-enoyl-sn-glycerol 3-phosphate => CDP-1,2-dioctadec-11-enoylglycerol + Diphosphate  (cytosol)
   Genes: cdsA [b0175]

76. CDP-Diacylglycerol pyrophostatase (n-C18:1), EC 3.6.1.26
   CDP-1,2-dioctadec-11-enoylglycerol + H2O => CMP + 2 H+ + 1,2-dioctadec-11-enoyl-sn-glycerol 3-phosphate  (cytosol)
   Genes: cdh [b3918]

77. Phosphatidate phosphatase (n-C18:1)
   H2O + 1,2-dioctadec-11-enoyl-sn-glycerol 3-phosphate => 1,2-Diacyl-sn-glycerol (dioctadec-11-enoyl, n-C18:1) + Phosphate  (cytosol)
   Genes: pgpB [b1278]

78. Diacylglycerol kinase (n-C18:1)
   1,2-Diacyl-sn-glycerol (dioctadec-11-enoyl, n-C18:1) + ATP => ADP + H+ + 1,2-dioctadec-11-enoyl-sn-glycerol 3-phosphate  (cytosol)
   Genes: dgkA [b4042]

79. Phosphatidylglycerol synthase (n-C18:1), EC 2.7.8.5
   CDP-1,2-dioctadec-11-enoylglycerol + Glycerol 3-phosphate => CMP + H+ + Phosphatidylglycerophosphate (dioctadec-11-enoyl, n-C18:1)  (cytosol)
   Genes: pgsA [b1912]

80. Phosphatidylglycerol phosphate phosphatase (n-C18:1), EC 3.1.3.27
   H2O + Phosphatidylglycerophosphate (dioctadec-11-enoyl, n-C18:1) => Phosphatidylglycerol (dioctadec-11-enoyl, n-C18:1) + Phosphate  (cytosol)
   Genes: pgpB [b1278] or pgpA [b0418]

81. Cyclopropane fatty acid synthase (Phosphatidylglycerol, n-C18:0), EC 2.1.1.79
   2 S-Adenosyl-L-methionine + Phosphatidylglycerol (dioctadec-11-enoyl, n-C18:1) => 2 S-Adenosyl-L-homocysteine + Cyclopropane phosphatidylglycerol (dioctadec-11,12-cyclo-anoyl, n-C18:0 cyclo) + 2 H+  (cytosol)
   Genes: cfa [b1661]

82. Lysophospholipase L2 (acyltransferase, 2-acyl-glycerophosphoethanolamine, n-C18:1)
   2-Acyl-sn-glycero-3-phosphoethanolamine (n-C18:1) + Phosphatidylglycerol (dioctadec-11-enoyl, n-C18:1) => Acyl phosphatidylglycerol (n-C18:1) + Sn-Glycero-3-phosphoethanolamine  (cytosol)
   Genes: pldB [b3825]

83. Lysophospholipase L2 (acyltransferase, 2-acyl-glycerophosphoglycerol, n-C18:1)
   2-Acyl-sn-glycero-3-phosphoglycerol (n-C18:1) + Phosphatidylglycerol (dioctadec-11-enoyl, n-C18:1) => Acyl phosphatidylglycerol (n-C18:1) + Glycerophosphoglycerol  (cytosol)
   Genes: pldB [b3825]

84. Phosphatidylserine syntase (n-C18:1), EC 2.7.8.8
   CDP-1,2-dioctadec-11-enoylglycerol + L-Serine => CMP + H+ + Phosphatidylserine (dioctadec-11-enoyl, n-C18:1)  (cytosol)
   Genes: pssA [b2585]

85. Phosphatidylserine decarboxylase (n-C18:1), EC 4.1.1.65
   H+ + Phosphatidylserine (dioctadec-11-enoyl, n-C18:1) => CO2 + Phosphatidylethanolamine (dioctadec-11-enoyl, n-C18:1)  (cytosol)
   Genes: psd [b4160]

86. Cyclopropane fatty acid synthase (Phosphatidylethanolamine, n-C18:0), EC 2.1.1.79
   2 S-Adenosyl-L-methionine + Phosphatidylethanolamine (dioctadec-11-enoyl, n-C18:1) => 2 S-Adenosyl-L-homocysteine + Cyclopropane phosphatidylethanolamine (dioctadec-11,12-cyclo-anoyl, n-C18:0 cyclo) + 2 H+  (cytosol)
   Genes: cfa [b1661]

87. Glycerol-3-phosphate acyltransferase (C12:0), EC 2.3.1.15
   Dodecanoyl-ACP (n-C12:0ACP) + Glycerol 3-phosphate => 1-dodecanoyl-sn-glycerol 3-phosphate + Acyl carrier protein  (cytosol)
   Genes: acpP [b1094] and plsB [b4041]

88. Glycerol-3-phosphate acyltransferase (C14:0), EC 2.3.1.15
   Glycerol 3-phosphate + Myristoyl-ACP (n-C14:0ACP) => 1-tetradecanoyl-sn-glycerol 3-phosphate + Acyl carrier protein  (cytosol)
   Genes: acpP [b1094] and plsB [b4041]

89. Glycerol-3-phosphate acyltransferase (C14:1), EC 2.3.1.15
   Glycerol 3-phosphate + Cis-tetradec-7-enoyl-[acyl-carrier protein] (n-C14:1) => 1-tetradec-7-enoyl-sn-glycerol 3-phosphate + Acyl carrier protein  (cytosol)
   Genes: acpP [b1094] and plsB [b4041]

90. Glycerol-3-phosphate acyltransferase (C16:0), EC 2.3.1.15
   Glycerol 3-phosphate + Palmitoyl-ACP (n-C16:0ACP) => 1-hexadecanoyl-sn-glycerol 3-phosphate + Acyl carrier protein  (cytosol)
   Genes: acpP [b1094] and plsB [b4041]

91. Glycerol-3-phosphate acyltransferase (C16:1), EC 2.3.1.15
   Glycerol 3-phosphate + Cis-hexadec-9-enoyl-[acyl-carrier protein] (n-C16:1) => 1-hexadec-9-enoyl-sn-glycerol 3-phosphate + Acyl carrier protein  (cytosol)
   Genes: acpP [b1094] and plsB [b4041]

92. Glycerol-3-phosphate acyltransferase (C18:0), EC 2.3.1.15
   Glycerol 3-phosphate + Octadecanoyl-ACP (n-C18:0ACP) => 1-octadecanoyl-sn-glycerol 3-phosphate + Acyl carrier protein  (cytosol)
   Genes: acpP [b1094] and plsB [b4041]

93. Glycerol-3-phosphate acyltransferase (C18:1), EC 2.3.1.15
   Glycerol 3-phosphate + Cis-octadec-11-enoyl-[acyl-carrier protein] (n-C18:1) => 1-octadec-11-enoyl-sn-glycerol 3-phosphate + Acyl carrier protein  (cytosol)
   Genes: acpP [b1094] and plsB [b4041]

94. Phosphatidylserine syntase (n-C14:0)
   CDP-1,2-ditetradecanoylglycerol + L-Serine => CMP + H+ + Phosphatidylserine (ditetradecanoyl, n-C14:0)  (cytosol)
   Genes: pssA [b2585]

95. Phosphatidylserine decarboxylase (n-C14:0)
   H+ + Phosphatidylserine (ditetradecanoyl, n-C14:0) => CO2 + Phosphatidylethanolamine (ditetradecanoyl, n-C14:0)  (cytosol)
   Genes: psd [b4160]

96. Lysophospholipase L2 (acyltransferase, 2-acyl-glycerophosphoglycerol, n-C12:0)
   2-Acyl-sn-glycero-3-phosphoglycerol (n-C12:0) + Phosphatidylglycerol (didodecanoyl, n-C12:0) => Acyl phosphatidylglycerol (n-C12:0) + Glycerophosphoglycerol  (cytosol)
   Genes: pldB [b3825]

97. Phosphatidylserine syntase (n-C12:0), EC 2.7.8.8
   CDP-1,2-didodecanoylglycerol + L-Serine => CMP + H+ + Phosphatidylserine (didodecanoyl, n-C12:0)  (cytosol)
   Genes: pssA [b2585]

98. Phosphatidylserine decarboxylase (n-C12:0), EC 4.1.1.65
   H+ + Phosphatidylserine (didodecanoyl, n-C12:0) => CO2 + Phosphatidylethanolamine (didodecanoyl, n-C12:0)  (cytosol)
   Genes: psd [b4160]

99. Acylphosphatase (C12:0)
   Dodecanoly-phosphate (n-C12:0) + H2O => Dodecanoate (n-C12:0) + 2 H+ + Phosphate  (cytosol)
   Genes: yccX [b0968]

100. 2-acyl-glycerophospho-ethanolamine acyltransferase (n-C12:0)
   2-Acyl-sn-glycero-3-phosphoethanolamine (n-C12:0) + ATP + Dodecanoate (n-C12:0) => AMP + Phosphatidylethanolamine (didodecanoyl, n-C12:0) + Diphosphate  (cytosol)
   Genes: aas [b2836]

101. 2-acyl-glycerophospho-glycerol acyltransferase (n-C12:0)
   2-Acyl-sn-glycero-3-phosphoglycerol (n-C12:0) + ATP + Dodecanoate (n-C12:0) => AMP + Phosphatidylglycerol (didodecanoyl, n-C12:0) + Diphosphate  (cytosol)
   Genes: aas [b2836]

102. Acyl-(acyl carrier protein):phosphate acyltransferase (C14:0)
   H+ + Myristoyl-ACP (n-C14:0ACP) + Phosphate => Acyl carrier protein + Tetradecanoyl-phosphate (n-C14:0)  (cytosol)
   Genes: acpP [b1094] and plsX [b1090]

103. Acylphosphatase (C14:0)
   H2O + Tetradecanoyl-phosphate (n-C14:0) => 2 H+ + Phosphate + Tetradecanoate (n-C14:0)  (cytosol)
   Genes: yccX [b0968]

104. 2-acyl-glycerophospho-ethanolamine acyltransferase (n-C14:0)
   2-Acyl-sn-glycero-3-phosphoethanolamine (n-C14:0) + ATP + Tetradecanoate (n-C14:0) => AMP + Phosphatidylethanolamine (ditetradecanoyl, n-C14:0) + Diphosphate  (cytosol)
   Genes: aas [b2836]

105. 2-acyl-glycerophospho-glycerol acyltransferase (n-C14:0)
   2-Acyl-sn-glycero-3-phosphoglycerol (n-C14:0) + ATP + Tetradecanoate (n-C14:0) => AMP + Phosphatidylglycerol (ditetradecanoyl, n-C14:0) + Diphosphate  (cytosol)
   Genes: aas [b2836]

106. Acyl-(acyl carrier protein):phosphate acyltransferase (C14:1)
   H+ + Phosphate + Cis-tetradec-7-enoyl-[acyl-carrier protein] (n-C14:1) => Acyl carrier protein + Tetradecanoyl-phosphate (n-C14:1)  (cytosol)
   Genes: acpP [b1094] and plsX [b1090]

107. Acylphosphatase (C14:1)
   H2O + Tetradecanoyl-phosphate (n-C14:1) => 2 H+ + Phosphate + Tetradecenoate (n-C14:1)  (cytosol)
   Genes: yccX [b0968]

108. 2-acyl-glycerophospho-ethanolamine acyltransferase (n-C14:1)
   2-Acyl-sn-glycero-3-phosphoethanolamine (n-C14:1) + ATP + Tetradecenoate (n-C14:1) => AMP + Phosphatidylethanolamine (ditetradec-7-enoyl, n-C14:1) + Diphosphate  (cytosol)
   Genes: aas [b2836]

109. 2-acyl-glycerophospho-glycerol acyltransferase (n-C14:1)
   2-Acyl-sn-glycero-3-phosphoglycerol (n-C14:1) + ATP + Tetradecenoate (n-C14:1) => AMP + Phosphatidylglycerol (ditetradec-7-enoyl, n-C14:1) + Diphosphate  (cytosol)
   Genes: aas [b2836]

110. Acyl-(acyl carrier protein):phosphate acyltransferase (C16:0)
   H+ + Palmitoyl-ACP (n-C16:0ACP) + Phosphate => Acyl carrier protein + Hexadecanoyl-phosphate (n-C16:0)  (cytosol)
   Genes: acpP [b1094] and plsX [b1090]

111. Acylphosphatase (C16:0)
   H2O + Hexadecanoyl-phosphate (n-C16:0) => 2 H+ + Hexadecanoate (n-C16:0) + Phosphate  (cytosol)
   Genes: yccX [b0968]

112. 2-acyl-glycerophospho-ethanolamine acyltransferase (n-C16:0), EC 2.3.1.40
   2-Acyl-sn-glycero-3-phosphoethanolamine (n-C16:0) + ATP + Hexadecanoate (n-C16:0) => AMP + Phosphatidylethanolamine (dihexadecanoyl, n-C16:0) + Diphosphate  (cytosol)
   Genes: aas [b2836]

113. 2-acyl-glycerophospho-glycerol acyltransferase (n-C16:0)
   2-Acyl-sn-glycero-3-phosphoglycerol (n-C16:0) + ATP + Hexadecanoate (n-C16:0) => AMP + Phosphatidylglycerol (dihexadecanoyl, n-C16:0) + Diphosphate  (cytosol)
   Genes: aas [b2836]

114. Acyl-(acyl carrier protein):phosphate acyltransferase (C16:1)
   H+ + Cis-hexadec-9-enoyl-[acyl-carrier protein] (n-C16:1) + Phosphate => Acyl carrier protein + Hexadecanoyl-phosphate (n-C16:1)  (cytosol)
   Genes: acpP [b1094] and plsX [b1090]

115. Acylphosphatase (C16:1)
   H2O + Hexadecanoyl-phosphate (n-C16:1) => 2 H+ + Hexadecenoate (n-C16:1) + Phosphate  (cytosol)
   Genes: yccX [b0968]

116. 2-acyl-glycerophospho-ethanolamine acyltransferase (n-C16:1)
   2-Acyl-sn-glycero-3-phosphoethanolamine (n-C16:1) + ATP + Hexadecenoate (n-C16:1) => AMP + Phosphatidylethanolamine (dihexadec-9enoyl, n-C16:1) + Diphosphate  (cytosol)
   Genes: aas [b2836]

117. 2-acyl-glycerophospho-glycerol acyltransferase (n-C16:1)
   2-Acyl-sn-glycero-3-phosphoglycerol (n-C16:1) + ATP + Hexadecenoate (n-C16:1) => AMP + Phosphatidylglycerol (dihexadec-9-enoyl, n-C16:1) + Diphosphate  (cytosol)
   Genes: aas [b2836]

118. Acyl-(acyl carrier protein):phosphate acyltransferase (C18:0)
   H+ + Octadecanoyl-ACP (n-C18:0ACP) + Phosphate => Acyl carrier protein + Octadecanoyl-phosphate (n-C18:0)  (cytosol)
   Genes: acpP [b1094] and plsX [b1090]

119. Acylphosphatase (C18:0)
   H2O + Octadecanoyl-phosphate (n-C18:0) => 2 H+ + Octadecanoate (n-C18:0) + Phosphate  (cytosol)
   Genes: yccX [b0968]

120. 2-acyl-glycerophospho-ethanolamine acyltransferase (n-C18:0), EC 2.3.1.40
   2-Acyl-sn-glycero-3-phosphoethanolamine (n-C18:0) + ATP + Octadecanoate (n-C18:0) => AMP + Phosphatidylethanolamine (dioctadecanoyl, n-C18:0) + Diphosphate  (cytosol)
   Genes: aas [b2836]

121. 2-acyl-glycerophospho-glycerol acyltransferase (n-C18:0)
   2-Acyl-sn-glycero-3-phosphoglycerol (n-C18:0) + ATP + Octadecanoate (n-C18:0) => AMP + Phosphatidylglycerol (dioctadecanoyl, n-C18:0) + Diphosphate  (cytosol)
   Genes: aas [b2836]

122. Acyl-(acyl carrier protein):phosphate acyltransferase (C18:1)
   H+ + Cis-octadec-11-enoyl-[acyl-carrier protein] (n-C18:1) + Phosphate => Acyl carrier protein + Octadecanoyl-phosphate (n-C18:1)  (cytosol)
   Genes: acpP [b1094] and plsX [b1090]

123. Acylphosphatase (C18:1)
   H2O + Octadecanoyl-phosphate (n-C18:1) => 2 H+ + Octadecenoate (n-C18:1) + Phosphate  (cytosol)
   Genes: yccX [b0968]